Transport, extracellular in an organism or community that the file does not name
Subsystem of E3R01 (sirno/niche_expansion_data), a genome-scale metabolic model of an organism or community that the file does not name. It holds 37 reactions and 14 genes.
The model file names no subsystems; reactions are grouped by the subsystem or pathway that their identifiers have in BiGG, VMH, KEGG or MetaCyc, so a group may be only a fragment of its pathway.

1. Acetoacetate transport via proton symport (ACACt2)
   Acetoacetate [extracellular space] + H+ [extracellular space] <-> Acetoacetate [cytosol] + H+ [cytosol]
   Genes: SEED_fig_6666666_289140_peg_2810

2. Acetaldehyde reversible transport (ACALDt)
   Acetaldehyde [extracellular space] <-> Acetaldehyde [cytosol]
   Genes: none (spontaneous)

3. L alanine reversible transport via proton symport (ALAt2r)
   L-Alanine [extracellular space] + H+ [extracellular space] <-> L-Alanine [cytosol] + H+ [cytosol]
   Genes: SEED_fig_6666666_289140_peg_512

4. Alanine-Sodium symporter (ALAt4)
   L-Alanine [extracellular space] + Sodium [extracellular space] -> L-Alanine [cytosol] + Sodium [cytosol]
   Genes: SEED_fig_6666666_289140_peg_512

5. Butyrate transport via proton symport, reversible (BUTt2r)
   Butyrate (n-C4:0) [extracellular space] + H+ [extracellular space] <-> Butyrate (n-C4:0) [cytosol] + H+ [cytosol]
   Genes: SEED_fig_6666666_289140_peg_2810

6. Benzoate transport (diffusion) (BZt)
   Benzoate [extracellular space] <-> Benzoate [cytosol]
   Genes: none (spontaneous)

7. Choline transport via proton symport (CHLt2)
   Choline [extracellular space] + H+ [extracellular space] <-> Choline [cytosol] + H+ [cytosol]

8. CO2 transporter via diffusion (CO2t)
   CO2 [extracellular space] <-> CO2 [cytosol]
   Genes: none (spontaneous)

9. CO transporter via diffusion (COt)
   Carbon monoxide [cytosol] <-> Carbon monoxide [extracellular space]

10. Deoxyadenosine transport in via proton symport (DADNt2)
   Deoxyadenosine [extracellular space] + H+ [extracellular space] -> Deoxyadenosine [cytosol] + H+ [cytosol]
   Genes: SEED_fig_6666666_289140_peg_812

11. Deoxycytidine transport in via proton symport (DCYTt2)
   Deoxycytidine [extracellular space] + H+ [extracellular space] -> Deoxycytidine [cytosol] + H+ [cytosol]
   Genes: SEED_fig_6666666_289140_peg_812

12. Deoxyribose transport via ABC system (DRIBabc)
   ATP [cytosol] + H2O [cytosol] + Deoxyribose [extracellular space] -> ADP [cytosol] + H+ [cytosol] + Phosphate [cytosol] + Deoxyribose [cytosol]
   Genes: SEED_fig_6666666_289140_peg_2272

13. Deoxyuridine transport in via proton symport (DURIt2)
   Deoxyuridine [extracellular space] + H+ [extracellular space] -> Deoxyuridine [cytosol] + H+ [cytosol]
   Genes: SEED_fig_6666666_289140_peg_812

14. Ethanolamine transport via diffusion  extracellular (ETHAt)
   Ethanolamine [extracellular space] <-> Ethanolamine [cytosol]

15. Glyceraldehyde facilitated diffusion (GLYALDt)
   D-Glyceraldehyde [extracellular space] <-> D-Glyceraldehyde [cytosol]
   Genes: SEED_fig_6666666_289140_peg_1041

16. Glycerol transport via channel (GLYCt)
   Glycerol [cytosol] <-> Glycerol [extracellular space]
   Genes: SEED_fig_6666666_289140_peg_1041

17. Glycine reversible transport via proton symport (GLYt2r)
   Glycine [extracellular space] + H+ [extracellular space] <-> Glycine [cytosol] + H+ [cytosol]
   Genes: SEED_fig_6666666_289140_peg_512

18. H2O transport via diffusion (H2Ot)
   H2O [extracellular space] <-> H2O [cytosol]
   Genes: SEED_fig_6666666_289140_peg_2961 (can also be spontaneous)

19. H2St
   Hydrogen sulfide [extracellular space] <-> Hydrogen sulfide [cytosol]
   Genes: none (spontaneous)

20. Hypoxanthine transport (HYXNt)
   Hypoxanthine [extracellular space] <-> Hypoxanthine [cytosol]

21. Potassium reversible transport  via proton symport (Kt2r)
   H+ [extracellular space] + Potassium [extracellular space] -> H+ [cytosol] + Potassium [cytosol]
   Genes: SEED_fig_6666666_289140_peg_2665 or SEED_fig_6666666_289140_peg_3377

22. Lactose transport via proton symport (LCTSt)
   H+ [extracellular space] + Lactose [extracellular space] <-> H+ [cytosol] + Lactose [cytosol]

23. Nicotinic acid transport (NACt)
   Nicotinate [extracellular space] -> Nicotinate [cytosol]

24. Sodium proton antiporter  HNA is 11 (NAt3_1)
   Sodium [cytosol] + H+ [extracellular space] -> H+ [cytosol] + Sodium [extracellular space]
   Genes: SEED_fig_6666666_289140_peg_675

25. Sodium proton antiporter (H:NA is 1.5) (NAt3_15)
   2 Sodium [cytosol] + 3 H+ [extracellular space] -> 3 H+ [cytosol] + 2 Sodium [extracellular space]
   Genes: SEED_fig_6666666_289140_peg_1453

26. Nicotinamide acid uptake (NCAMUP)
   Nicotinamide [extracellular space] -> Nicotinamide [cytosol]

27. Ammonia reversible transport (NH4t)
   Ammonium [extracellular space] <-> Ammonium [cytosol]
   Genes: none (spontaneous)

28. NO transport (diffusion) (NOt)
   Nitric oxide [extracellular space] <-> Nitric oxide [cytosol]

29. O2 transport  diffusion (O2t)
   O2 [extracellular space] <-> O2 [cytosol]
   Genes: none (spontaneous)

30. Phosphate reversible transport via symport (PIt2r)
   H+ [extracellular space] + Phosphate [extracellular space] <-> H+ [cytosol] + Phosphate [cytosol]
   Genes: SEED_fig_6666666_289140_peg_596

31. L proline reversible transport via proton symport (PROt2r)
   H+ [extracellular space] + L-Proline [extracellular space] <-> H+ [cytosol] + L-Proline [cytosol]
   Genes: SEED_fig_6666666_289140_peg_1504 or SEED_fig_6666666_289140_peg_1636

32. Na+/Proline-L symporter (PROt4)
   Sodium [extracellular space] + L-Proline [extracellular space] -> Sodium [cytosol] + L-Proline [cytosol]
   Genes: SEED_fig_6666666_289140_peg_1636

33. Pyridoxine transport via diffusion (PYDXNtr)
   Pyridoxine [extracellular space] <-> Pyridoxine [cytosol]

34. Spermidine transport out via proton antiport (SPMDt3)
   Spermidine [cytosol] + H+ [extracellular space] -> H+ [cytosol] + Spermidine [extracellular space]
   Genes: SEED_fig_6666666_289140_peg_1917

35. Urea transport via facilitate diffusion (UREAt)
   Urea [extracellular space] <-> Urea [cytosol]
   Genes: SEED_fig_6666666_289140_peg_1041

36. Uridine transport in via proton symport (URIt2)
   H+ [extracellular space] + Uridine [extracellular space] -> H+ [cytosol] + Uridine [cytosol]
   Genes: SEED_fig_6666666_289140_peg_812

37. Xanthine reversible transport (XANt)
   Xanthine [extracellular space] <-> Xanthine [cytosol]